Lipopolysaccharide Biosynthesis Recycling in Salmonella enterica subsp. enterica serovar Typhimurium str. LT2
Subsystem of salmonella_fbc (bmoreau/cobrapy), a genome-scale metabolic model of Salmonella enterica subsp. enterica serovar Typhimurium str. LT2. It holds 84 reactions and 47 genes.

- Undecaprenyl-diphospho-N-acetylglucosamine-N-acetylmannosaminuronate-N-acetamido-4-6-dideoxy-D-galactose [cytoplasm] => Undecaprenyl-diphospho-N-acetylglucosamine-N-acetylmannosaminuronate-N-acetamido-4-6-dideoxy-D-galactose [periplasm]. enterobacterial common antigen transferase flippase cytoplasm to periplasm, encoded by wzxE [STM3926].
- 2 Undecaprenyl-diphospho-N-acetylglucosamine-N-acetylmannosaminuronate-N-acetamido-4-6-dideoxy-D-galactose => H + enterobacterial-common-antigen-x2-undecaprenyl-diphosphate + Undecaprenyl-diphosphate in the periplasm. enterobacterial common antigen polymerase periplasm, encoded by wecF [STM3928] and wzzE [STM3919].
- Undecaprenyl-diphospho-N-acetylglucosamine-N-acetylmannosaminuronate-N-acetamido-4-6-dideoxy-D-galactose + enterobacterial-common-antigen-x2-undecaprenyl-diphosphate => H + enterobacterial-common-antigen-x3-undecaprenyl-diphosphate + Undecaprenyl-diphosphate in the periplasm. enterobacterial common antigen polymerase periplasm, encoded by wecF [STM3928] and wzzE [STM3919].
- enterobacterial-common-antigen-x3-undecaprenyl-diphosphate + Undecaprenyl-diphospho-N-acetylglucosamine-N-acetylmannosaminuronate-N-acetamido-4-6-dideoxy-D-galactose => enterobacterial-common-antigen-x4-undecaprenyl-diphosphate + H + Undecaprenyl-diphosphate in the periplasm. enterobacterial common antigen polymerase periplasm, encoded by wecF [STM3928] and wzzE [STM3919].
- enterobacterial-common-antigen-x4-undecaprenyl-diphosphate + core-oligosaccharide-lipid-A => enterobacterial-common-antigen-x4-core-oligosaccharide-lipid-A + H + Undecaprenyl-diphosphate in the periplasm. enterobacterial common antigen x4 O antigen ligase periplasm, encoded by rfaL [STM3713].
- enterobacterial-common-antigen-x4-core-oligosaccharide-lipid-A [periplasm] => enterobacterial-common-antigen-x4-core-oligosaccharide-lipid-A [extracellular]. enterobacterial common antigen x4 core oligosaccharide lipid A transport periplasm to extracellular, no gene assigned.
- D-Arabinose-5-phosphate + H2O + Phosphoenolpyruvate => 3-Deoxy-D-manno-octulosonate-8-phosphate + Phosphate in the cytoplasm. 3 deoxy D manno octulosonic acid 8 phosphate synthase (EC 2.5.1.55), encoded by kdsA [STM1772].
- 3-Deoxy-D-manno-octulosonate-8-phosphate + H2O => 3-Deoxy-D-manno-2-octulosonate + Phosphate in the cytoplasm. 3 deoxy manno octulosonate 8 phosphatase (EC 3.1.3.45), encoded by yrbI [STM3316].
- CTP + 3-Deoxy-D-manno-2-octulosonate => CMP-3-deoxy-D-manno-octulosonate + Diphosphate in the cytoplasm. 3 deoxy manno octulosonate cytidylyltransferase (EC 2.7.7.38), encoded by kdsB [STM0988].
- CMP-3-deoxy-D-manno-octulosonate + 2-3-2-3-Tetrakis-beta-hydroxymyristoyl-D-glucosaminyl-1-6-beta-D-glucosamine-1-4-bisphosphate => KDO-lipid-IV-A + H + CMP in the cytoplasm. 3 deoxy D manno octulosonic acid transferase (EC 2.4.99.12), encoded by kdtA [STM3724].
- KDO-lipid-IV-A + CMP-3-deoxy-D-manno-octulosonate => CMP + KDO-2-lipid-IV-A + H in the cytoplasm. 3 deoxy D manno octulosonic acid transferase (EC 2.4.99.13), encoded by kdtA [STM3724].
- Dodecanoyl-ACP-n-C120ACP + KDO-2-lipid-IV-A => acyl-carrier-protein + KDO-2-lipid-IV-A-with-laurate in the cytoplasm. Endotoxin Synthesis lauroyl transferase (EC 2.3.1.241), encoded by htrB [STM1155].
- R-3-Hydroxytetradecanoyl-acyl-carrier-protein + UDP-N-acetyl-D-glucosamine <=> acyl-carrier-protein + UDP-3-O-3-hydroxytetradecanoyl-N-acetylglucosamine in the cytoplasm. UDP N acetylglucosamine acyltransferase (EC 2.3.1.129), encoded by acpP [STM1196] and lpxA [STM0228].
- H2O + UDP-3-O-3-hydroxytetradecanoyl-N-acetylglucosamine => Acetate + UDP-3-O-3-hydroxytetradecanoyl-D-glucosamine in the cytoplasm. UDP 3 O acetylglucosamine deacetylase (EC 3.5.1.108), encoded by lpxC [STM0134].
- R-3-Hydroxytetradecanoyl-acyl-carrier-protein + UDP-3-O-3-hydroxytetradecanoyl-D-glucosamine => UDP-2-3-bis-3-hydroxytetradecanoyl-glucosamine + H + acyl-carrier-protein in the cytoplasm. UDP 3 O 3 hydroxymyristoyl glucosamine acyltransferase (EC 2.3.1.191), encoded by lpxD [STM0226].
- UDP-2-3-bis-3-hydroxytetradecanoyl-glucosamine + 2-3-Bis-3-hydroxytetradecanoyl-beta-D-glucosaminyl-1-phosphate => UDP + H + Lipid-A-Disaccharide in the cytoplasm. Lipid A disaccaride synthase (EC 2.4.1.182), encoded by lpxB [STM0229].
- ATP + Lipid-A-Disaccharide => 2-3-2-3-Tetrakis-beta-hydroxymyristoyl-D-glucosaminyl-1-6-beta-D-glucosamine-1-4-bisphosphate + ADP + H in the cytoplasm. Tetraacyldisaccharide 4 kinase (EC 2.7.1.130), encoded by lpxK [STM0985].
- H2O + UDP-2-3-bis-3-hydroxytetradecanoyl-glucosamine => UMP + 2-3-Bis-3-hydroxytetradecanoyl-beta-D-glucosaminyl-1-phosphate + 2 H in the cytoplasm. UDP sugar hydrolase (EC 3.6.1.54), encoded by lpxH [STM0535].
- Myristoyl-ACP-n-C140ACP + KDO-2-lipid-IV-A-with-laurate => acyl-carrier-protein + KDO-2-lipid-A in the cytoplasm. Endotoxin Synthesis myristoyl transferase (EC 2.3.1.243), encoded by msbB [STM1889].
- ADP-L-glycero-D-manno-heptose + KDO-2-lipid-A => H + heptosyl-kdo2-lipidA + ADP in the cytoplasm. heptosyltransferase I LPS core synthesis (EC 2.4), encoded by rfaC [STM3712].
- ADP-L-glycero-D-manno-heptose + heptosyl-kdo2-lipidA => heptosyl-heptosyl-kdo2-lipidA + H + ADP in the cytoplasm. heptosyltransferase II LPS core synthesis (EC 2), encoded by rfaF [STM3711].
- heptosyl-heptosyl-kdo2-lipidA + ATP => ADP + H + phospho-heptosyl-heptosyl-kdo2-lipidA in the cytoplasm. LPS heptose kinase I LPS core synthesis, encoded by rfaP [STM3721].
- ADP-L-glycero-D-manno-heptose + phospho-heptosyl-heptosyl-kdo2-lipidA => ADP + H + heptosyl-phospho-heptosyl-heptosyl-kdo2-lipidA in the cytoplasm. heptosyltransferase III LPS core synthesis, encoded by rfaQ [STM3723].
- ATP + heptosyl-phospho-heptosyl-heptosyl-kdo2-lipidA => H + ADP + phospho-heptosyl-phospho-heptosyl-heptosyl-kdo2-lipidA in the cytoplasm. LPS heptose kinase II LPS core synthesis, encoded by rfaY [STM3716].
- phospho-heptosyl-phospho-heptosyl-heptosyl-kdo2-lipidA + CMP-3-deoxy-D-manno-octulosonate => CMP + kdo-phospho-heptosyl-phospho-heptosyl-heptosyl-kdo2-lipidA + H in the cytoplasm. 3 deoxy D manno octulosonic acid transferase III LPS core biosynthesis, encoded by rfaZ [STM3715].
- kdo-phospho-heptosyl-phospho-heptosyl-heptosyl-kdo2-lipidA + dTDP-L-rhamnose => H + dTDP + inner-core-oligosaccharide-lipid-A-E-coli in the cytoplasm. rhamnosyltransferase I LPS core biosynthesis, encoded by yibR [STM3720].
- UDPglucose + inner-core-oligosaccharide-lipid-A-E-coli => UDP + H + glucosyl-inner-core-oligosaccharide-lipid-A in the cytoplasm. glucosyltransferase I LPS core synthesis, encoded by rfaG [STM3722].
- glucosyl-inner-core-oligosaccharide-lipid-A + UDPglucose => galactosyl-glucosyl-inner-core-oligosaccharide-lipid-A + UDP + H in the cytoplasm. galactosyltransferase I LPS core synthesis, encoded by rfaB [STM3719].
- galactosyl-glucosyl-inner-core-oligosaccharide-lipid-A + UDPglucose => glucosyl-galactosyl-glucosyl-inner-core-oligosaccharide-lipid-A + UDP + H in the cytoplasm. glucosyltransferase II LPS core synthesis, encoded by rfaI [STM3718].
- UDPglucose + glucosyl-galactosyl-glucosyl-inner-core-oligosaccharide-lipid-A => UDP + H + glucosyl-glucosyl-galactosyl-glucosyl-inner-core-oligosaccharide-lipid-A in the cytoplasm. glucosyltransferase III LPS core synthesis, encoded by rfaJ [STM3717].
- ADP-L-glycero-D-manno-heptose + glucosyl-glucosyl-galactosyl-glucosyl-inner-core-oligosaccharide-lipid-A => ADP + core-oligosaccharide-lipid-A + H in the cytoplasm. heptosyltransferase IV LPS core synthesis (EC 2.4.1.56), encoded by rfaK [STM3714].
- ATP [cytoplasm] + H2O [cytoplasm] + core-oligosaccharide-lipid-A [cytoplasm] => ADP [cytoplasm] + core-oligosaccharide-lipid-A [periplasm] + H [cytoplasm] + Phosphate [cytoplasm]. core oligosaccharide lipid A transport via ABC system periplasm, encoded by msbA [STM0984].
- core-oligosaccharide-lipid-A [periplasm] => core-oligosaccharide-lipid-A [extracellular]. core oligosaccharide lipid A transport via vector periplasm to extracellular, no gene assigned.
- H + Hexadecanoate-n-C160 + core-oligosaccharide-lipid-A => hepta-acylated-core-oligosaccharide-lipid-A-E-coli + H2O in the extracellular. core oligosaccharide lipid Ahexadecanoate transferase n C160  extracellular membrane, encoded by pagP [STM0628].
- undecaprenyl-phosphate-4-amino-4-deoxy-L-arabinose + core-oligosaccharide-lipid-A => 4-Amino-4-deoxy-L-arabinose-modified-core-oligosaccharide-lipid-A + Undecaprenyl-phosphate in the periplasm. 4 amino 4 deoxy L arabinotransferase LPS lipid A modification periplasmic face of membrane, encoded by pqaB [STM2301].
- 4-Amino-4-deoxy-L-arabinose-modified-core-oligosaccharide-lipid-A [periplasm] => 4-Amino-4-deoxy-L-arabinose-modified-core-oligosaccharide-lipid-A [extracellular]. arabinose modified core oligosaccharide lipid A transport via vector periplasm to extracellular, no gene assigned.
- Undecaprenyl-phosphate [periplasm] => Undecaprenyl-phosphate [cytoplasm]. undecaprenyl phosphate transport cytoplasm to periplasm, no gene assigned.
- uridine-5--diphospho-beta-4-deoxy-4-formamido-L-arabinose + Undecaprenyl-phosphate => undecaprenyl-phosphate-4-amino-4-formyl-L-arabinose + UDP in the cytoplasm. undecaprenyl phosphate L Ara4FN transferase, encoded by pmrF [STM2298].
- H2O + undecaprenyl-phosphate-4-amino-4-formyl-L-arabinose => Formate + undecaprenyl-phosphate-4-amino-4-deoxy-L-arabinose in the cytoplasm. undecaprenyl phosphate L Ara4FN formylase, no gene assigned.
- undecaprenyl-phosphate-4-amino-4-deoxy-L-arabinose [cytoplasm] => undecaprenyl-phosphate-4-amino-4-deoxy-L-arabinose [periplasm]. transport cytoplasm to periplasm, no gene assigned.
- UDPgalactose + Undecaprenyl-phosphate => UMP + Undecaprenyl-diphosphate-galactose in the cytoplasm. galactosyltransferase LPS O antigen biosynthesis, encoded by rfbP [STM2082].
- dTDP-L-rhamnose + Undecaprenyl-diphosphate-galactose => Undecaprenyl-diphosphate-galactose-rhamnose + dTDP + H in the cytoplasm. rhamnosyl transferase LPS O antigen biosynthesis, encoded by rfbN [STM2085].
- GDP-D-mannose + Undecaprenyl-diphosphate-galactose-rhamnose => GDP + Undecaprenyl-diphosphate-galactose-rhamnose-mannose + H in the cytoplasm. mannosyl transferase LPS O antigen biosynthesis, encoded by rfbU [STM2086].
- CDP-abequose + Undecaprenyl-diphosphate-galactose-rhamnose-mannose => Undecaprenyl-diphosphate-galactose-rhamnose-mannose-abequose + CDP + H in the cytoplasm. abequosyl transferase LPS O antigen biosynthesis, encoded by rfbV [STM2087].
- Undecaprenyl-diphosphate-galactose-rhamnose-mannose-abequose [cytoplasm] => Undecaprenyl-diphosphate-galactose-rhamnose-mannose-abequose [periplasm]. Undecaprenyl diphosphate galactose rhamnose mannose abequose flippase cytoplasm to periplasm, encoded by rfbX [STM2088].
- 2 Undecaprenyl-diphosphate-galactose-rhamnose-mannose-abequose => Undecaprenyl-diphosphate-O-antigene-2x + H + Undecaprenyl-diphosphate in the periplasm. O antigen polymerase 1 periplasm, encoded by rfc [STM1332].
- Undecaprenyl-diphosphate-galactose-rhamnose-mannose-abequose + Undecaprenyl-diphosphate-O-antigene-2x => Undecaprenyl-diphosphate-O-antigene-3x + H + Undecaprenyl-diphosphate in the periplasm. O antigen polymerase 2 periplasm, encoded by rfc [STM1332].
- Undecaprenyl-diphosphate-O-antigene-3x + Undecaprenyl-diphosphate-galactose-rhamnose-mannose-abequose => H + Undecaprenyl-diphosphate + Undecaprenyl-diphosphate-O-antigene-4x in the periplasm. O antigen polymerase 3 periplasm, encoded by rfc [STM1332].
- Undecaprenyl-diphosphate-galactose-rhamnose-mannose-abequose + Undecaprenyl-diphosphate-O-antigene-4x => Undecaprenyl-diphosphate-O-antigene-5x + H + Undecaprenyl-diphosphate in the periplasm. O antigen polymerase 4 periplasm, encoded by rfc [STM1332].
- Undecaprenyl-diphosphate-O-antigene-5x + Undecaprenyl-diphosphate-galactose-rhamnose-mannose-abequose => Undecaprenyl-diphosphate-O-antigene-6x + H + Undecaprenyl-diphosphate in the periplasm. O antigen polymerase 5 periplasm, encoded by rfc [STM1332].
- Undecaprenyl-diphosphate-O-antigene-6x + Undecaprenyl-diphosphate-galactose-rhamnose-mannose-abequose => Undecaprenyl-diphosphate-O-antigene-7x + H + Undecaprenyl-diphosphate in the periplasm. O antigen polymerase 6 periplasm, encoded by rfc [STM1332].
- Undecaprenyl-diphosphate-galactose-rhamnose-mannose-abequose + Undecaprenyl-diphosphate-O-antigene-7x => H + Undecaprenyl-diphosphate-O-antigene-8x + Undecaprenyl-diphosphate in the periplasm. O antigen polymerase 7 periplasm, encoded by rfc [STM1332].
- Undecaprenyl-diphosphate-O-antigene-8x + Undecaprenyl-diphosphate-galactose-rhamnose-mannose-abequose => Undecaprenyl-diphosphate-O-antigene-9x + H + Undecaprenyl-diphosphate in the periplasm. O antigen polymerase 8 periplasm, encoded by rfc [STM1332].
- Undecaprenyl-diphosphate-galactose-rhamnose-mannose-abequose + Undecaprenyl-diphosphate-O-antigene-9x => Undecaprenyl-diphosphate-O-antigene-10x + H + Undecaprenyl-diphosphate in the periplasm. O antigen polymerase 9 periplasm, encoded by rfc [STM1332].
- Undecaprenyl-diphosphate-galactose-rhamnose-mannose-abequose + Undecaprenyl-diphosphate-O-antigene-10x => H + Undecaprenyl-diphosphate-O-antigene-11x + Undecaprenyl-diphosphate in the periplasm. O antigen polymerase 10 periplasm, encoded by rfc [STM1332].
- Undecaprenyl-diphosphate-galactose-rhamnose-mannose-abequose + Undecaprenyl-diphosphate-O-antigene-11x => H + Undecaprenyl-diphosphate-O-antigene-12x + Undecaprenyl-diphosphate in the periplasm. O antigen polymerase 11 periplasm, encoded by rfc [STM1332].
- Undecaprenyl-diphosphate-galactose-rhamnose-mannose-abequose + Undecaprenyl-diphosphate-O-antigene-12x => H + Undecaprenyl-diphosphate + Undecaprenyl-diphosphate-O-antigene-13x in the periplasm. O antigen polymerase 12 periplasm, encoded by rfc [STM1332].
- Undecaprenyl-diphosphate-galactose-rhamnose-mannose-abequose + Undecaprenyl-diphosphate-O-antigene-13x => Undecaprenyl-diphosphate-O-antigene-14x + H + Undecaprenyl-diphosphate in the periplasm. O antigen polymerase 13 periplasm, encoded by rfc [STM1332].
- Undecaprenyl-diphosphate-O-antigene-14x + Undecaprenyl-diphosphate-galactose-rhamnose-mannose-abequose => Undecaprenyl-diphosphate-O-antigene-15x + H + Undecaprenyl-diphosphate in the periplasm. O antigen polymerase 14 periplasm, encoded by rfc [STM1332].
- Undecaprenyl-diphosphate-galactose-rhamnose-mannose-abequose + Undecaprenyl-diphosphate-O-antigene-15x => Undecaprenyl-diphosphate-O-antigene-16x + H + Undecaprenyl-diphosphate in the periplasm. O antigen polymerase 15 periplasm, encoded by rfc [STM1332].
- Undecaprenyl-diphosphate-galactose-rhamnose-mannose-abequose + Undecaprenyl-diphosphate-O-antigene-16x => H + Undecaprenyl-diphosphate-O-antigene-17x + Undecaprenyl-diphosphate in the periplasm. O antigen polymerase 16 periplasm, encoded by rfc [STM1332].
- Undecaprenyl-diphosphate-O-antigene-17x + Undecaprenyl-diphosphate-galactose-rhamnose-mannose-abequose => Undecaprenyl-diphosphate-O-antigene-18x + H + Undecaprenyl-diphosphate in the periplasm. O antigen polymerase 17 periplasm, encoded by rfc [STM1332].
- Undecaprenyl-diphosphate-O-antigene-18x + Undecaprenyl-diphosphate-galactose-rhamnose-mannose-abequose => Undecaprenyl-diphosphate-O-antigene-19x + H + Undecaprenyl-diphosphate in the periplasm. O antigen polymerase 18 periplasm, encoded by rfc [STM1332].
- Undecaprenyl-diphosphate-O-antigene-19x + Undecaprenyl-diphosphate-galactose-rhamnose-mannose-abequose => H + Undecaprenyl-diphosphate-O-antigene-20x + Undecaprenyl-diphosphate in the periplasm. O antigen polymerase 19 periplasm, encoded by rfc [STM1332].
- core-oligosaccharide-lipid-A + Undecaprenyl-diphosphate-O-antigene-20x => H + O-antigen-x20-core-oligosaccharide-lipid-A + Undecaprenyl-diphosphate in the periplasm. O antigen x20 ligase periplasm, encoded by rfaL [STM3713].
- O-antigen-x20-core-oligosaccharide-lipid-A [periplasm] => O-antigen-x20-core-oligosaccharide-lipid-A [extracellular]. O antigen x20 core oligosaccharide lipid A transport periplasm to extracellular, no gene assigned.
- ATP [cytoplasm] + H2O [cytoplasm] + KDO-2-lipid-A [cytoplasm] => ADP [cytoplasm] + H [cytoplasm] + KDO-2-lipid-A [periplasm] + Phosphate [cytoplasm]. lipid A transport via ABC system periplasm, encoded by msbA [STM0984].
- KDO-2-lipid-A [periplasm] => KDO-2-lipid-A [extracellular]. lipid A transport via vector periplasm to extracellular, no gene assigned.
- KDO-2-lipid-A + Hexadecanoate-n-C160 + H => hepta-acylated-KDO-2-lipid-A + H2O in the extracellular. Lipid Ahexadecanoate transferase n C160  extracellular membrane, encoded by pagP [STM0628].
- KDO-2-lipid-A + phosphatidylethanolamine-dihexadec-9enoyl-n-C161 => phosphoethanolamine-KDO-2-lipid-A + 1-2-Diacyl-sn-glycerol-dihexadec-9-enoyl-n-C161 in the periplasm. phosphoethanolamine transferase c C161, encoded by yhjW [STM3635].
- phosphoethanolamine-KDO-2-lipid-A [periplasm] => phosphoethanolamine-KDO-2-lipid-A [extracellular]. phosphoethanolamine lipid A transport via vector periplasm to extracellular, no gene assigned.
- KDO-2-lipid-A + phosphatidylethanolamine-dioctadec-11-enoyl-n-C181 => phosphoethanolamine-KDO-2-lipid-A + 1-2-Diacyl-sn-glycerol-dioctadec-11-enoyl-n-C181 in the periplasm. phosphoethanolamine transferase c C161, encoded by yhjW [STM3635].
- cis-hexadec-9-enoyl-acyl-carrier-protein-n-C161 + KDO-2-lipid-IV-A => KDO-2-lipid-IV-A-with-palmitoleoyl + acyl-carrier-protein in the cytoplasm. Endotoxin Synthesis palmitoleoyl ACP, encoded by ddg [STM2401].
- Myristoyl-ACP-n-C140ACP + KDO-2-lipid-IV-A-with-palmitoleoyl => cold-adapted-KDO-2-lipid-A + acyl-carrier-protein in the cytoplasm. Endotoxin Synthesis myristoyl transferase, encoded by msbB [STM1889].
- H2O [cytoplasm] + cold-adapted-KDO-2-lipid-A [cytoplasm] + ATP [cytoplasm] => cold-adapted-KDO-2-lipid-A [periplasm] + ADP [cytoplasm] + H [cytoplasm] + Phosphate [cytoplasm]. lipid cold A transport via ABC system periplasm, encoded by msbA [STM0984].
- cold-adapted-KDO-2-lipid-A [periplasm] => cold-adapted-KDO-2-lipid-A [extracellular]. cold lipid A transport via vector periplasm to extracellular, no gene assigned.
- Sedoheptulose-7-phosphate => D-Glycero-D-manno-heptose-7-phosphate in the cytoplasm. sedoheptulose 7 phosphate isomerase (EC 5.3.1.28), encoded by ghmA [STM0310].
- D-Glycero-D-manno-heptose-7-phosphate + ATP => ADP + D-Glycero-D-manno-heptose-1-7-bisphosphate + H in the cytoplasm. D glycero D manno heptose 7 phosphate kinase, encoded by rfaE [STM3200].
- H2O + D-Glycero-D-manno-heptose-1-7-bisphosphate => D-Glycero-D-manno-heptose-1-phosphate + Phosphate in the cytoplasm. D glycero D manno heptose 1 7 bisphosphate phosphatase, encoded by yaeD [STM0248].
- D-Glycero-D-manno-heptose-1-phosphate + ATP + H => ADP-D-glycero-D-manno-heptose + Diphosphate in the cytoplasm. D glycero D manno hepose 1 phosphate adenyltransferase (EC 2.7.7.70), encoded by rfaE [STM3200].
- ADP-D-glycero-D-manno-heptose => ADP-L-glycero-D-manno-heptose in the cytoplasm. ADP D glycero D manno heptose epimerase (EC 5.1.3.20), encoded by rfaD [STM3710].
- Nicotinamide-adenine-dinucleotide + UDP-D-glucuronate => CO2 + Nicotinamide-adenine-dinucleotide--reduced + UDP-4-keto-pyranose in the cytoplasm. UDP glucuronate C 4  decarboxylase (EC 1.1.1.305), encoded by yfbG [STM2299].
- L-Glutamate + UDP-4-keto-pyranose <=> uridine-5--diphospho-beta-4-deoxy-4-amino-L-arabinose + 2-Oxoglutarate in the cytoplasm. UDP 4  ketopentoseUDP 4 amino 4 deoxy L arabinose aminotransferase (EC 2.6.1.87), encoded by yfbE [STM2297].
- 10-Formyltetrahydrofolate + uridine-5--diphospho-beta-4-deoxy-4-amino-L-arabinose => 5-6-7-8-Tetrahydrofolate + uridine-5--diphospho-beta-4-deoxy-4-formamido-L-arabinose + H in the cytoplasm. UDP L Ara4N formyltransferase (EC 2.1.2.13), encoded by yfbG [STM2299].

Genes: rfaD, msbA, rfaL, wecF, wzzE, wzxE, htrB, msbB, ddg, rfaB, rfaG, rfaI, rfaJ, rfaE, yaeD, rfaP, rfaY, rfaC, rfaF, rfaQ, rfaK, kdsB, yrbI, kdsA, pqaB, lpxB, kdtA, rfaZ, yhjW, yibR, ghmA, lpxK, lpxD, acpP, lpxA, yfbG, yfbE, lpxC, pmrF, lpxH, rfbX, rfbP, rfbN, rfbU, rfbV, rfc, pagP